1262695.0 (lanl/friendlyNets): Valine, leucine and isoleucine degradation
Organism: Alistipes sp. CAG:435
3 reactions and 1 gene.
The model file names no subsystems; reactions are grouped by the subsystem or pathway that their identifiers have in BiGG, VMH, KEGG or MetaCyc, so a group may be only a fragment of its pathway.

1. L-Isoleucine:2-oxoglutarate aminotransferase (rxn01575_c0), EC 2.6.1.42
   L-Isoleucine + 2-Oxoglutarate <=> 3MOP + L-Glutamate  (cytosol)
   Genes: CDD15434.1

2. L-Valine:2-oxoglutarate aminotransferase (rxn00903_c0), EC 2.6.1.42, 2.6.1.6
   L-Valine + 2-Oxoglutarate <=> L-Glutamate + 3-Methyl-2-oxobutanoate  (cytosol)
   Genes: CDD15434.1

3. L-Leucine:2-oxoglutarate aminotransferase (rxn00806_c0), EC 2.6.1.42, 2.6.1.6, 2.6.1.67
   2-Oxoglutarate + L-Leucine <=> 4MOP + L-Glutamate  (cytosol)
   Genes: CDD15434.1